UTI89 (PaulineGHG/aucomana): 8-oxo-(d)GTP detoxification I
Organism: an organism or community that the file does not name
4 reactions and 1 gene.

reaction | equation | compartment | EC | gene rule | PMID
RXN-11409 | GTP + 2 hydroxyl radical => 8-oxo-GTP + H2O | cytosol | - | - | -
RXN-11397 | 8-oxo-GTP + H2O => H+ + 8-oxo-GMP + diphosphate | cytosol | - | UTI89_C0108 | -
RXN-11410 | dGTP + 2 hydroxyl radical => 8-oxo-dGTP + H2O | cytosol | - | - | -
8-oxo-dGTP diphosphohydrolase | 8-oxo-dGTP + H2O => H+ + 8-oxo-dGMP + diphosphate | cytosol | - | UTI89_C0108 | -